SRR9220428.asm1 (Gibbons-Lab/2021_microbiome_course_data): Glutathione metabolism
Organism: an organism or community that the file does not name
3 reactions and 4 genes.
The model file names no subsystems; reactions are grouped by the subsystem or pathway that their identifiers have in BiGG, VMH, KEGG or MetaCyc, so a group may be only a fragment of its pathway.

reaction | equation | compartment | EC | gene rule | PMID
Glutathione peroxidase | 2 Reduced glutathione + Hydrogen peroxide => Oxidized glutathione + 2 H2O | extracellular space | 1.11.1.9 | k141_94_5 | -
Glutathione peridoxase | 2 Reduced glutathione + Hydrogen peroxide => Oxidized glutathione + 2 H2O | cytosol | 1.11.1.9 | k141_176_50 or k141_94_5 or k141_94_61 | -
Glutathione hydralase (periplasmic) | Reduced glutathione + H2O => Cys Gly + L-Glutamate | cytosol | 3.4.19.13 | k141_68_37 | -

Genes: k141_94_5, k141_176_50, k141_94_61, k141_68_37